A KEGG organism pathway
Organism: Chlamydia psittaci GR9 (Prokaryotes > Bacteria > Chlamydiota > Chlamydia)
Projected from a reference pathway through KEGG orthologs, so not all of it need apply to this organism.

Reaction sequence 1
1. beta-D-Glucose 6-phosphate => D-Glucono-1,5-lactone 6-phosphate. beta-D-Glucose 6-phosphate + NADP+ <=> D-Glucono-1,5-lactone 6-phosphate + NADPH + H+ (R02736, EC 1.1.1.363, 1.1.1.49). Catalysed by glucose-6-phosphate 1-dehydrogenase: zwf (B598_0592). Alternatively: beta-D-Glucose 6-phosphate + NAD+ <=> D-Glucono-1,5-lactone 6-phosphate + NADH + H+ (R10907, EC 1.1.1.363). Catalysed by glucose-6-phosphate 1-dehydrogenase: zwf.
2. D-Glucono-1,5-lactone 6-phosphate => 6-Phospho-D-gluconate. D-Glucono-1,5-lactone 6-phosphate + H2O <=> 6-Phospho-D-gluconate (R02035, EC 3.1.1.31). Catalysed by 6-phosphogluconolactonase: pgl (B598_0591).
3. 6-Phospho-D-gluconate => D-Ribulose 5-phosphate. 6-Phospho-D-gluconate + NADP+ <=> D-Ribulose 5-phosphate + CO2 + NADPH + H+ (R01528, EC 1.1.1.44). Catalysed by 6-phosphogluconate dehydrogenase: gnd (B598_0478). Alternatively: 6-Phospho-D-gluconate + NAD+ <=> D-Ribulose 5-phosphate + CO2 + NADH + H+ (R10221, EC 1.1.1.343). Catalysed by 6-phosphogluconate dehydrogenase: gnd.
4. D-Ribulose 5-phosphate <=> D-Xylulose 5-phosphate (R01529, EC 5.1.3.1). Catalysed by ribulose-phosphate 3-epimerase: rpe (B598_0603).
5. From the product of step 3: D-Ribulose 5-phosphate <=> D-Ribose 5-phosphate. D-Ribose 5-phosphate <=> D-Ribulose 5-phosphate (R01056, EC 5.3.1.6). Catalysed by ribose 5-phosphate isomerase A: rpiA (B598_0679).
6. D-Ribose 5-phosphate + D-Xylulose 5-phosphate <=> Sedoheptulose 7-phosphate + D-Glyceraldehyde 3-phosphate. Sedoheptulose 7-phosphate + D-Glyceraldehyde 3-phosphate <=> D-Ribose 5-phosphate + D-Xylulose 5-phosphate (R01641, EC 2.2.1.1). Catalysed by transketolase: tkt (B598_0929).
7. Sedoheptulose 7-phosphate + D-Glyceraldehyde 3-phosphate <=> D-Erythrose 4-phosphate + D-Fructose 6-phosphate (R08575, EC 2.2.1.2). Catalysed by transaldolase: tal (B598_0734).
8. D-Erythrose 4-phosphate + D-Xylulose 5-phosphate <=> D-Fructose 6-phosphate + D-Glyceraldehyde 3-phosphate. D-Fructose 6-phosphate + D-Glyceraldehyde 3-phosphate <=> D-Erythrose 4-phosphate + D-Xylulose 5-phosphate (R01067, EC 2.2.1.1). Catalysed by transketolase: tkt.
9. D-Fructose 6-phosphate <=> alpha-D-Glucose 6-phosphate. alpha-D-Glucose 6-phosphate <=> D-Fructose 6-phosphate (R13199, EC 5.3.1.9). Catalysed by glucose-6-phosphate isomerase: B598_0783.
10. alpha-D-Glucose 6-phosphate <=> beta-D-Glucose 6-phosphate (R02739, EC 5.3.1.9). Catalysed by glucose-6-phosphate isomerase: B598_0783.

Reaction sequence 2
1. Glycerone phosphate <=> D-Glyceraldehyde 3-phosphate. D-Glyceraldehyde 3-phosphate <=> Glycerone phosphate (R01015, EC 5.3.1.1). Catalysed by triosephosphate isomerase (TIM): tpiA (B598_0343).
2. D-Glyceraldehyde 3-phosphate <=> 3-Phospho-D-glyceroyl phosphate. D-Glyceraldehyde 3-phosphate + Orthophosphate + NAD+ <=> 3-Phospho-D-glyceroyl phosphate + NADH + H+ (R01061, EC 1.2.1.12). Catalysed by glyceraldehyde 3-phosphate dehydrogenase (phosphorylating): gap (B598_0132).
3. 3-Phospho-D-glyceroyl phosphate <=> 3-Phospho-D-glycerate. ATP + 3-Phospho-D-glycerate <=> ADP + 3-Phospho-D-glyceroyl phosphate (R01512, EC 2.7.2.3). Catalysed by phosphoglycerate kinase: pgk (B598_0075).
4. 3-Phospho-D-glycerate <=> 2-Phospho-D-glycerate. 2-Phospho-D-glycerate <=> 3-Phospho-D-glycerate (R01518, EC 5.4.2.11). Catalysed by 2,3-bisphosphoglycerate-dependent phosphoglycerate mutase: gpm1 (B598_0968).
5. 2-Phospho-D-glycerate <=> Phosphoenolpyruvate. 2-Phospho-D-glycerate <=> Phosphoenolpyruvate + H2O (R00658, EC 4.2.1.11). Catalysed by enolase 1/2/3: eno (B598_1032).
6. Phosphoenolpyruvate => Pyruvate. ATP + Pyruvate <=> ADP + Phosphoenolpyruvate (R00200, EC 2.7.1.40). Catalysed by pyruvate kinase: pyk (B598_0720).

Reaction sequence 3
1. 2-Oxoglutarate + Enzyme N6-(lipoyl)lysine => [Dihydrolipoyllysine-residue succinyltransferase] S-succinyldihydrolipoyllysine. 2-Oxoglutarate + Thiamin diphosphate <=> 3-Carboxy-1-hydroxypropyl-ThPP + CO2 (R00621, EC 1.2.4.2). Catalysed by 2-oxoglutarate dehydrogenase E1 component: sucA (B598_0461). Then: 3-Carboxy-1-hydroxypropyl-ThPP + Enzyme N6-(lipoyl)lysine <=> [Dihydrolipoyllysine-residue succinyltransferase] S-succinyldihydrolipoyllysine + Thiamin diphosphate (R03316, EC 1.2.4.2). Catalysed by 2-oxoglutarate dehydrogenase E1 component: sucA. Alternatively: 2-Oxoglutarate + Enzyme N6-(lipoyl)lysine <=> [Dihydrolipoyllysine-residue succinyltransferase] S-succinyldihydrolipoyllysine + CO2 (R01700, EC 1.2.4.2). Catalysed by 2-oxoglutarate dehydrogenase E1 component: sucA.
2. [Dihydrolipoyllysine-residue succinyltransferase] S-succinyldihydrolipoyllysine => Succinyl-CoA + Enzyme N6-(dihydrolipoyl)lysine. Succinyl-CoA + Enzyme N6-(dihydrolipoyl)lysine <=> CoA + [Dihydrolipoyllysine-residue succinyltransferase] S-succinyldihydrolipoyllysine (R02570, EC 2.3.1.61). Catalysed by 2-oxoglutarate dehydrogenase E2 component (dihydrolipoamide succinyltransferase): B598_0247, sucB (B598_0462).
3. Enzyme N6-(dihydrolipoyl)lysine => Enzyme N6-(lipoyl)lysine. Enzyme N6-(dihydrolipoyl)lysine + NAD+ <=> Enzyme N6-(lipoyl)lysine + NADH + H+ (R07618, EC 1.8.1.4). Catalysed by dihydrolipoyl dehydrogenase: lpdA (B598_1000).
4. Succinyl-CoA <=> Succinate. ATP + Succinate + CoA <=> ADP + Orthophosphate + Succinyl-CoA (R00405, EC 6.2.1.5). Catalysed by succinyl-CoA synthetase alpha subunit: sucD (B598_0833); succinyl-CoA synthetase beta subunit: sucC (B598_0834).
5. Succinate <=> Fumarate. Quinone + Succinate <=> Hydroquinone + Fumarate (R02164, EC 1.3.5.1). Catalysed by succinate dehydrogenase flavoprotein subunit: sdhA (B598_1038); succinate dehydrogenase iron-sulfur subunit: B598_1037; succinate dehydrogenase cytochrome b subunit: B598_1039.
6. Fumarate <=> (S)-Malate. (S)-Malate <=> Fumarate + H2O (R01082, EC 4.2.1.2). Catalysed by fumarate hydratase, class II: fumC (B598_0796).
7. (S)-Malate <=> Oxaloacetate. (S)-Malate + NAD+ <=> Oxaloacetate + NADH + H+ (R00342, EC 1.1.1.37). Catalysed by malate dehydrogenase: mdh (B598_0781).

Reaction sequence 4 (genes listed for only part of it)
1. CO2 + D-Ribulose 1,5-bisphosphate => 3-Phospho-D-glycerate. Reaction R00024. No gene is listed for this step.
2. 3-Phospho-D-glycerate <=> 3-Phospho-D-glyceroyl phosphate. Reaction R01512 (pgk), as in step 3 of reaction sequence 2.
3. 3-Phospho-D-glyceroyl phosphate <=> D-Glyceraldehyde 3-phosphate. Reaction R01061 (gap), as in step 2 of reaction sequence 2.
4. D-Glyceraldehyde 3-phosphate <=> Glycerone phosphate. Reaction R01015 (tpiA), as in step 1 of reaction sequence 2.
5. D-Glyceraldehyde 3-phosphate + Glycerone phosphate <=> D-Fructose 1,6-bisphosphate. D-Fructose 1,6-bisphosphate <=> Glycerone phosphate + D-Glyceraldehyde 3-phosphate (R01068, EC 4.1.2.13). Catalysed by fructose-bisphosphate aldolase, class I: B598_0546.
6. D-Fructose 1,6-bisphosphate => D-Fructose 6-phosphate. Reaction R00762. No gene is listed for this step.
7. D-Fructose 6-phosphate + D-Glyceraldehyde 3-phosphate <=> D-Erythrose 4-phosphate + D-Xylulose 5-phosphate. Reaction R01067 (tkt), as in step 8 of reaction sequence 1.
8. D-Erythrose 4-phosphate + Glycerone phosphate => Sedoheptulose 1,7-bisphosphate. Sedoheptulose 1,7-bisphosphate <=> Glycerone phosphate + D-Erythrose 4-phosphate (R01829, EC 4.1.2.13). Catalysed by fructose-bisphosphate aldolase, class I: B598_0546.
9. From the product of step 7: D-Erythrose 4-phosphate + D-Fructose 6-phosphate <=> Sedoheptulose 7-phosphate + D-Glyceraldehyde 3-phosphate. Reaction R08575 (tal), as in step 7 of reaction sequence 1.
10. From the product of step 8: Sedoheptulose 1,7-bisphosphate => Sedoheptulose 7-phosphate. Reaction R01845. No gene is listed for this step.
11. Sedoheptulose 7-phosphate + D-Glyceraldehyde 3-phosphate <=> D-Ribose 5-phosphate + D-Xylulose 5-phosphate. Reaction R01641 (tkt), as in step 6 of reaction sequence 1.
12. D-Ribose 5-phosphate <=> D-Ribulose 5-phosphate. Reaction R01056 (rpiA), as in step 5 of reaction sequence 1.
13. From the product of step 11: D-Xylulose 5-phosphate <=> D-Ribulose 5-phosphate. Reaction R01529 (rpe), as in step 4 of reaction sequence 1.
14. D-Ribulose 5-phosphate => D-Ribulose 1,5-bisphosphate. Reaction R01523. No gene is listed for this step.

Further reactions
Acetyl-CoA => Malonyl-CoA. ATP + Acetyl-CoA + HCO3- <=> ADP + Orthophosphate + Malonyl-CoA (R00742, EC 6.4.1.2). Catalysed by acetyl-CoA carboxylase, biotin carboxylase subunit: accC (B598_0606); acetyl-CoA carboxylase carboxyl transferase subunit alpha: accA (B598_0416); acetyl-CoA carboxylase carboxyl transferase subunit beta: accD (B598_0378); acetyl-CoA carboxylase biotin carboxyl carrier protein: accB (B598_0605).
D-Fructose 6-phosphate => D-Fructose 1,6-bisphosphate. ATP + D-Fructose 6-phosphate <=> ADP + D-Fructose 1,6-bisphosphate (R00756, EC 2.7.1.11). Catalysed by 6-phosphofructokinase 1: B598_0650.
Glycine => L-Serine. 5,10-Methylenetetrahydrofolate + Glycine + H2O <=> Tetrahydrofolate + L-Serine (R00945, EC 2.1.2.1). Catalysed by glycine hydroxymethyltransferase: glyA (B598_0254).
Glycine => Ammonia. Glycine + Tetrahydrofolate + NAD+ <=> 5,10-Methylenetetrahydrofolate + Ammonia + CO2 + NADH + H+ (R01221, EC 1.4.1.27). Catalysed by dihydrolipoyl dehydrogenase: lpdA; glycine cleavage system H protein: gcvH (B598_0393).
10-Formyltetrahydrofolate => 5,10-Methenyltetrahydrofolate. 5,10-Methenyltetrahydrofolate + H2O <=> 10-Formyltetrahydrofolate + H+ (R01655, EC 3.5.4.9). Catalysed by methylenetetrahydrofolate dehydrogenase (NADP+) / methenyltetrahydrofolate cyclohydrolase: B598_0494.
5,10-Methenyltetrahydrofolate => 5,10-Methylenetetrahydrofolate. 5,10-Methylenetetrahydrofolate + NADP+ <=> 5,10-Methenyltetrahydrofolate + NADPH (R01220, EC 1.5.1.5). Catalysed by methylenetetrahydrofolate dehydrogenase (NADP+) / methenyltetrahydrofolate cyclohydrolase: B598_0494.
Dihydrolipoylprotein => Lipoylprotein. Dihydrolipoylprotein + NAD+ <=> Lipoylprotein + NADH + H+ (R03815, EC 1.8.1.4). Catalysed by dihydrolipoyl dehydrogenase: lpdA.
Pyruvate => Acetyl-CoA. Pyruvate + CoA + NAD+ <=> Acetyl-CoA + CO2 + NADH + H+ (R00209, EC 1.2.1.104). Catalysed by pyruvate dehydrogenase E1 component subunit alpha: pdhA (B598_0524); pyruvate dehydrogenase E1 component subunit beta: pdhB (B598_0523); dihydrolipoyl dehydrogenase: lpdA; pyruvate dehydrogenase E2 component (dihydrolipoyllysine-residue acetyltransferase): B598_0522.
2-Oxoglutarate => Succinyl-CoA. 2-Oxoglutarate + CoA + NAD+ <=> Succinyl-CoA + CO2 + NADH + H+ (R08549, EC 1.2.1.105). Catalysed by 2-oxoglutarate dehydrogenase E1 component: sucA; dihydrolipoyl dehydrogenase: lpdA; 2-oxoglutarate dehydrogenase E2 component (dihydrolipoamide succinyltransferase): B598_0247, sucB.
alpha-D-Glucose 6-phosphate <=> beta-D-Fructose 6-phosphate (R02740, EC 5.3.1.9). Catalysed by glucose-6-phosphate isomerase: B598_0783.

Name of this pathway: Carbon metabolism - Chlamydia psittaci GR9
KEGG pathway cpsg01200
Class: Pathway map

Modules complete in this genome
Citrate cycle, second carbon oxidation, 2-oxoglutarate => oxaloacetate (M00011)
Glycolysis, core module involving three-carbon compounds (M00002)
Pentose phosphate pathway (Pentose phosphate cycle) (M00004)
Pentose phosphate pathway, oxidative phase, glucose-6P => ribulose-5P (M00006)
Pentose phosphate pathway, non-oxidative phase, fructose-6P => ribose-5P (M00007)
Pyruvate oxidation, pyruvate => acetyl-CoA (M00307)
